Reactions with no subsystem in an organism or community that the file does not name
Subsystem of SRR9220547.asm1 (Gibbons-Lab/2021_microbiome_course_data), a genome-scale metabolic model of an organism or community that the file does not name. It holds 45 reactions and 32 genes.

1. Aryl alcohol dehydrogenase (AALDH)
   NADH + Phenylacetaldehyde ⇌ NAD+ + Phenylethyl alcohol  (cytosol)

2. Phosphoadenylyl selenate reductase  thioredoxin (ADSELR)
   3'-Phosphoadenylylselenate + Reduced thioredoxin → 2 H+ + Adenosine 3',5'-bisphosphate + Selenite + Oxidized thioredoxin  (cytosol)
   Genes: k141_168_48

3. Phosphoribosylaminoimidazole carboxylase (AIRCra)
   5-amino-1-(5-phospho-D-ribosyl)imidazole + ATP + CO2 + H2O → 5-Carboxyamino-1-(5-phospho-D-ribosyl)imidazole + ADP + 2 H+ + Phosphate  (cytosol)
   Genes: k141_775_73

4. Phosphoribosylaminoimidazole carboxymutase (AIRCrb)
   5-Carboxyamino-1-(5-phospho-D-ribosyl)imidazole → 5-amino-1-(5-phospho-D-ribosyl)imidazole-4-carboxylate  (cytosol)
   Genes: k141_775_74

5. Anthranilate synthase (NH3) (ANSN)
   Chorismate + Ammonia → Anthranilate + H2O + Pyruvate  (cytosol)
   Genes: k141_763_23 and k141_763_24

6. Pyruvate acetaldehydetransferase (decarboxylating) (ACLSa_1)
   2 H+ + Pyruvate + Thiamine diphosphate → 2-(alpha-Hydroxyethyl)thiamine diphosphate + CO2  (cytosol)
   Genes: k141_1324_44

7. 2-aceto-2-hydroxybutanoate synthase (ACHBS2)
   2-(alpha-Hydroxyethyl)thiamine diphosphate + 2-Oxobutanoate → (S)-2-Aceto-2-hydroxybutanoate + H+ + Thiamine diphosphate  (cytosol)
   Genes: k141_1324_44

8. PDC
   2-(alpha-Hydroxyethyl)thiamine diphosphate ⇌ Acetaldehyde + Thiamine diphosphate  (cytosol)

9. Biomass reaction (Growth)
   0.000223 10-Formyltetrahydrofolate + 0.513689 L-Alanine + 0.000223 S-Adenosyl-L-methionine + 0.295792 L-Arginine + 0.241055 L-Asparagine + 0.241055 L-Aspartate + 54.1248 ATP + 0.005205 Calcium + 0.005205 Chloride + 0.000576 CoA + 0.0001 Co2+ + 0.133508 CTP + 0.000709 Copper + 0.09158 L-Cysteine + 0.026166 DATP + 0.027017 DCTP + 0.027017 DGTP + 0.026166 DTTP + 0.000223 FAD + 0.006715 Fe2+ + 0.007808 Iron (Fe3+) + 0.26316 L-Glutamine + 0.26316 L-Glutamate + 0.612638 Glycine + 0.215096 GTP + 48.6015 H2O + 0.094738 L-Histidine + 0.290529 L-Isoleucine + 0.195193 Potassium + 0.450531 L-Leucine + 0.343161 L-Lysine + 0.153686 L-Methionine + 0.008675 Magnesium + 0.000223 5,10-Methylenetetrahydrofolate + 0.000691 Manganese + 0.0001 Menaquinol 8 + 0.001831 NAD+ + 0.000447 NADP+ + 0.185265 L-Phenylalanine + 0.221055 L-Proline + 0.000223 Pyridoxal 5'-phosphate + 0.000223 Riboflavin C17H20N4O6 + 0.215792 L-Serine + 0.004338 Sulfate + 0.000223 5,6,7,8-Tetrahydrofolate + 0.000223 Thiamine diphosphate + 0.253687 L-Threonine + 0.056843 L-Tryptophan + 0.137896 L-Tyrosine + 0.1 Undecaprenyl-diphospho-N-acetylmuramoyl-(N-acetylglucosamine)-L-ala-D-glu-meso-2,6-diaminopimeloyl-D-ala-D-ala + 0.144104 UTP + 0.423162 L-Valine + 0.000341 Zinc → 53.95 ADP + 53.95 H+ + 53.9457 Phosphate + 0.773903 Diphosphate  (cytosol)

10. Acetolactate synthase (ACLSb_1)
   2-(alpha-Hydroxyethyl)thiamine diphosphate + Pyruvate → (S)-2-Acetolactate + H+ + Thiamine diphosphate  (cytosol)
   Genes: k141_1324_44

11. Arginine deiminase (ARGDI_1)
   L-Arginine + H2O → L-Citrulline + H+ + Ammonia  (cytosol)
   Genes: k141_460_37

12. L-aspartate oxidase (deaminating; oxaloacetate) (ASPO5_2)
   L-Aspartate + H2O + O2 → Hydrogen peroxide + H+ + Ammonia + Oxaloacetate  (cytosol)
   Genes: k141_1235_16

13. Carbamate kinase (CBMK4)
   ATP + CO2 + Ammonia → ADP + Carbamoyl phosphate + H+  (cytosol)
   Genes: k141_460_35

14. CTP synthase (NH3) (CTPS1_2)
   ATP + Ammonia + UTP → ADP + CTP + H+ + Phosphate  (cytosol)
   Genes: k141_303_9

15. Cysteine lyase (nadph) (CYSLY3)
   L-Cysteine + H+ + NADPH → L-Alanine + Hydrogen sulfide + NADP+  (cytosol)
   Genes: k141_1321_79
   MetaNetX MNXR97005

16. DCMP deaminase (DCMPDA_1)
   DCMP + H2O → DUMP + Ammonia  (cytosol)
   Genes: k141_775_34

17. Dihydromonapterin reductase (DHMPTRx)
   Dihydromonapterin + H+ + NADH → NAD+ + Tetrahydromonapterin  (cytosol)
   Genes: k141_407_3

18. 1 4 dihydroxy 2 naphthoate octaprenyltransferase (DHNAOT_1)
   1,4-Dihydroxy-2-naphthoate + NAD+ + All-trans-Octaprenyl diphosphate → 2-Demethylmenaquinone 8 + CO2 + NADH + Diphosphate  (cytosol)
   Genes: k141_1426_13

19. FGFT
   N2-Formyl-N1-(5-phospho-D-ribosyl)glycinamide + 2 H+ + 5,6,7,8-Tetrahydrofolate → N1-(5-Phospho-D-ribosyl)glycinamide + H2O + 5,10-Methenyltetrahydrofolate  (cytosol)
   Genes: k141_775_64

20. Fumarate reductase NADH (FRDx)
   Fumarate + H+ + NADH → NAD+ + Succinate  (cytosol)
   Genes: k141_684_16

21. Aldose 1 epimerase (GALM)
   D-Galactose ⇌ Alpha D galactose  (cytosol)
   Genes: k141_1207_21

22. Galactokinase (GALK2)
   Alpha D galactose + ATP → ADP + Alpha-D-Galactose 1-phosphate + H+  (cytosol)
   Genes: k141_1207_22

23. Glutamine synthetase (GLNS_1)
   ATP + L-Glutamate + Ammonia → ADP + L-Glutamine + Phosphate  (cytosol)
   Genes: k141_303_8

24. Glutamyl tRNA synthetase (GLUTRS_2)
   ATP + L-Glutamate + TRNA (Glu) → AMP + L-Glutamyl-tRNA(Glu) + Diphosphate  (cytosol)
   Genes: k141_508_6

25. Glutaredoxin reductase (GRXR), EC 1.8.4.2
   Glutaredoxin (oxidized) + 2 Reduced glutathione → Glutaredoxin (reduced) + Oxidized glutathione  (cytosol)
   MetaNetX MNXR100431

26. Carboxylic acid dissociation (H2CO3D2)
   H+ + Bicarbonate ⇌ Carbonic acid  (cytosol)
   Genes: none (spontaneous)
   MetaNetX MNXR138494

27. Malolactic enzyme (MALLAC)
   H+ + L-Malate → CO2 + L-Lactate  (cytosol)
   Genes: k141_168_67

28. NADH peroxidase (NADHPO), EC 1.11.1.1
   Hydrogen peroxide + H+ + NADH → 2 H2O + NAD+  (cytosol)
   Genes: k141_304_47 or (k141_668_56 and k141_668_57)
   Rhea 18509, 18510; KEGG R00090; MetaNetX MNXR101879

29. NADH oxidase (NOX), EC 1.6.3.1, 1.6.3.3
   H+ + NADH + O2 → Hydrogen peroxide + NAD+  (cytosol)
   Genes: k141_304_47 or k141_478_6 or k141_779_22
   Rhea 11264, 11265; KEGG R07171; MetaNetX MNXR102010

30. Prenyl transferase (PREN)
   Farnesyl diphosphate + 4 Isopentenyl diphosphate → All-trans-Heptaprenyl diphosphate + 4 Diphosphate  (cytosol)
   Genes: k141_1426_19

31. Thiazole phosphate synthesis (THZPSN2)
   S-Adenosyl-L-methionine + ATP + L-Cysteine + 1-deoxy-D-xylulose 5-phosphate + NADPH + L-Tyrosine → 4-Methyl-5-(2-phosphoethyl)-thiazole + L-Alanine + AMP + CO2 + 4-Cresol + 5'-Deoxyadenosine + 2 H2O + H+ + L-Methionine + NADP+ + Diphosphate  (cytosol)

32. Thymidine kinase GTPThymidine (TMDK2)
   GTP + Thymidine → DTMP + GDP + H+  (cytosol)
   Genes: k141_1321_54

33. Tryptophan synthase (TRPS3_1)
   C'-(3-Indolyl)-glycerol 3-phosphate → Glyceraldehyde 3-phosphate + Indole  (cytosol)
   Genes: k141_763_18 and k141_763_19

34. Tryptophan synthase (TRPS2_1)
   Indole + L-Serine ⇌ H2O + L-Tryptophan  (cytosol)
   Genes: k141_763_18 and k141_763_19

35. Aromatic amino acid aminotransferase phenylalanine (araphe3)
   Indolepyruvate + L-Phenylalanine ⇌ Phenylpyruvate + L-Tryptophan  (cytosol)
   Genes: k141_477_16

36. Aromatic amino acid aminotransferase phenylalanine (araphe1)
   4-Methyl-2-oxopentanoate + L-Phenylalanine ⇌ L-Leucine + Phenylpyruvate  (cytosol)
   Genes: k141_477_16

37. Aromatic amino acid aminotransferase tryptophan (aratry1)
   4-Methyl-2-oxopentanoate + L-Tryptophan ⇌ Indolepyruvate + L-Leucine  (cytosol)
   Genes: k141_477_16

38. Aromatic amino acid aminotransferase tryptophan (aratry2)
   (S)-3-Methyl-2-oxopentanoate + L-Tryptophan ⇌ L-Isoleucine + Indolepyruvate  (cytosol)
   Genes: k141_477_16

39. Aromatic amino acid aminotransferase phenylalanine (araphe2)
   (S)-3-Methyl-2-oxopentanoate + L-Phenylalanine ⇌ L-Isoleucine + Phenylpyruvate  (cytosol)
   Genes: k141_477_16

40. Aromatic amino acid aminotransferase tyrosine (aratyr2)
   (S)-3-Methyl-2-oxopentanoate + L-Tyrosine ⇌ 3-(4-Hydroxyphenyl)pyruvate + L-Isoleucine  (cytosol)
   Genes: k141_477_16

41. Aromatic amino acid aminotransferase tyrosine (aratyr1)
   4-Methyl-2-oxopentanoate + L-Tyrosine ⇌ 3-(4-Hydroxyphenyl)pyruvate + L-Leucine  (cytosol)
   Genes: k141_477_16

42. Aromatic amino acid aminotransferase tyrosine (aratyr3)
   Phenylpyruvate + L-Tyrosine ⇌ 3-(4-Hydroxyphenyl)pyruvate + L-Phenylalanine  (cytosol)
   Genes: k141_477_16

43. Aromatic amino acid aminotransferase tyrosine (aratyr4)
   Indolepyruvate + L-Tyrosine ⇌ 3-(4-Hydroxyphenyl)pyruvate + L-Tryptophan  (cytosol)
   Genes: k141_477_16

44. L-phenylalanine oxidoreductase (decarboxylating) (PHEOR)
   O2 + L-Phenylalanine → CO2 + H2O + 2 Phenylacetamide  (cytosol)

45. Amidase (AMID2_1)
   H2O + 2 Phenylacetamide → H+ + Ammonia + Phenylacetic acid  (cytosol)
   Genes: k141_668_36